One subsystem of Path2Models BMID000000141661, a genome-scale metabolic model of Yersinia pseudotuberculosis serotype I (strain IP32953): 21 reactions and 20 genes.
The model assigns no subsystems; reactions are grouped by the KEGG pathway of their KEGG reaction, so a group may be only a fragment of its pathway. Arrows are two-way because the pipeline did not curate directions.

reaction | equation | compartment | EC | gene rule | PMID
protoheme IX farnesyltransferase | H2O + heme b + Farnesyl diphosphate ⇌ diphosphate(3-) + ferroheme o | intracellular | 2.5.1.- | YPTB0948 | -
L-glutamate:tRNA(Glu) ligase (AMP-forming) | ATP + L-glutamate + tRNA(Glu) ⇌ diphosphate(3-) + AMP + L-glutamyl-tRNA(Glu) | intracellular | 6.1.1.17, 6.1.1.24 | YPTB2707 | -
L-glutamate-semialdehyde: NADP+ oxidoreductase(L-glutamyl-tRNA(Glu)-forming) | H(+) + NADPH + L-glutamyl-tRNA(Glu) ⇌ (S)-4-amino-5-oxopentanoic acid zwitterion + NADP(+) + tRNA(Glu) | intracellular | 1.2.1.70 | YPTB2004 | -
(S)-4-Amino-5-oxopentanoate 4,5-aminomutase | 5-aminolevulinate ⇌ (S)-4-amino-5-oxopentanoic acid zwitterion | intracellular | 5.4.3.8 | YPTB0742 | -
protoheme ferro-lyase (protoporphyrin-forming) | 2 H(+) + heme b ⇌ Fe(2+) + Protoporphyrin | intracellular | 4.99.1.1 | YPTB0997 | -
Fe(II):oxygen oxidoreductase | 4 H(+) + 4 Fe(2+) + dioxygen ⇌ 4 Fe(3+) + 2 H2O | intracellular | 1.16.3.1 | YPTB1659 | -
S-Adenosyl-L-methionine:uroporphyrin-III C-methyltransferase | H(+) + 2 H(+) + siroheme ⇌ Fe(2+) + sirohydrochlorin | intracellular | 4.99.1.4 | YPTB0764 or YPTB3743 | -
S-Adenosyl-L-methionine:uroporphyrin-III C-methyltransferase | H(+) + NADH(2-) + sirohydrochlorin ⇌ NAD(+) + dihydrosirohydrochlorin | intracellular | 1.3.1.76, 2.1.1.107 | YPTB0764 or YPTB3743 | -
S-adenosyl-L-methionine:uroporphyrin-III C-methyltransferase | H(+) + 2 S-adenosyl-L-homocysteine + dihydrosirohydrochlorin ⇌ 2 S-adenosyl-L-methionine + uroporphyrinogen III(8-) | intracellular | 2.1.1.107 | YPTB0182 or YPTB0764 or YPTB3743 | -
coproporphyrinogen-III:S-adenosyl-L-methionine oxidoreductase(decarboxylating) | 2 CO(2) + 2 5'-deoxyadenosine + protoporphyrinogen(2-) + 2 L-methionine zwitterion ⇌ 2 S-adenosyl-L-methionine + coproporphyrinogen III(4-) | intracellular | 1.3.99.22 | YPTB0021 or YPTB0344 or YPTB3218 or YPTB2754 | -
Coproporphyrinogen:oxygen oxidoreductase(decarboxylating) | 2 H(+) + dioxygen + coproporphyrinogen III(4-) ⇌ 2 CO(2) + 2 H2O + protoporphyrinogen(2-) | intracellular | 1.3.3.3 | YPTB2754 or YPTB0021 or YPTB0344 or YPTB3218 | -
Uroporphyrinogen-III carboxy-lyase | 4 H(+) + uroporphyrinogen III(8-) ⇌ 4 CO(2) + coproporphyrinogen III(4-) | intracellular | 4.1.1.37 | YPTB0294 | -
Uroporphyrinogen I carboxy-lyase | 4 H(+) + uroporphyrinogen I ⇌ 4 CO(2) + coproporphyrinogen I | intracellular | 4.1.1.37 | YPTB0294 | -
protoporphyrinogen IX:menaquinone oxidoreductase | Protoporphyrin + 3 Menaquinol ⇌ protoporphyrinogen(2-) + 3 Menaquinone | intracellular | 1.3.5.3 | YPTB0271 | -
protoporphyrinogen-IX:oxygen oxidoreductase | 3 hydrogen peroxide + Protoporphyrin ⇌ protoporphyrinogen(2-) + 3 dioxygen | intracellular | 1.3.3.4 | YPTB0271 | -
Hydroxymethylbilane hydro-lyase(cyclizing) | H2O + uroporphyrinogen III(8-) ⇌ preuroporphyrinogen(8-) | intracellular | 4.2.1.75 | YPTB0183 | -
porphobilinogen:(4-[2-carboxyethyl]-3-[carboxymethyl]pyrrol-2-yl)methyltransferase (hydrolysing) | H2O + 4 porphobilinogen(1-) ⇌ 4 NH4(+) + preuroporphyrinogen(8-) | intracellular | 2.5.1.61, 4.2.1.24, 4.3.1.8 | YPTB0184 | -
NADH:cob(III)alamine oxidoreductase | H(+) + 2 H2O + NAD(+) + 2 cob(II)alamin ⇌ 2 H(+) + NADH(2-) + 2 hydroxocobalamin | intracellular | 1.16.1.3 | YPTB0265 | -
5-aminolevulinate hydro-lyase (adding 5-aminolevulinate and cyclizing; porphobilinogen-forming) | H(+) + 2 H2O + porphobilinogen(1-) ⇌ 2 5-aminolevulinate | intracellular | 4.2.1.24 | YPTB0262 | -
ATP:cob(I)yrinic acid-a,c-diamide Cobeta-adenosyltransferase | H(+) + ATP + Cob(I)yrinate a,c diamide ⇌ adenosylcob(III)yrinate a,c-diamide + triphosphate(4-) | intracellular | 2.5.1.17 | YPTB2136 | -
ATP:cobinamide Cobeta-adenosyltransferase | H(+) + cob(I)inamide + ATP ⇌ triphosphate(4-) + adenosylcobinamide | intracellular | 2.5.1.17 | YPTB2136 | -

Genes: YPTB0021, YPTB0344, YPTB3218, YPTB2754, YPTB0265, YPTB0948, YPTB0997, YPTB1659, YPTB0294, YPTB0183, YPTB0182, YPTB0764, YPTB3743, YPTB0184, YPTB0262, YPTB0742, YPTB2004, YPTB2707, YPTB2136, YPTB0271

Subsystem: Porphyrin and chlorophyll metabolism